One subsystem of AGORA2 Streptococcus pneumoniae GA44288, a genome-scale metabolic model of Streptococcus pneumoniae GA44288, version 2.01: 8 reactions and 10 genes.

reaction | equation | compartment | EC | gene rule | PMID
anthranilate synthase | chorismate + L-glutamine => anthranilate + L-glutamate + proton + Pyruvate | cytosol | 4.1.3.27 | 760822.3.1696_2.peg or 760822.3.1697_1.peg | -
anthranilate phosphoribosyltransferase | anthranilate + 5-Phospho-alpha-D-ribose 1-diphosphate => Diphosphate + N-(5-Phospho-D-ribosyl)anthranilate | cytosol | 2.4.2.18 | 760822.3.1695_5.peg | -
phosphoribosylanthranilate isomerase | N-(5-Phospho-D-ribosyl)anthranilate <=> 1-(2-Carboxyphenylamino)-1-deoxy-D-ribulose 5-phosphate | cytosol | 5.3.1.24 | 760822.3.1693_6.peg | -
indole-3-glycerol-phosphate synthase | 1-(2-Carboxyphenylamino)-1-deoxy-D-ribulose 5-phosphate + proton => C-(3-Indolyl)-glycerol 3-phosphate + Carbon dioxide + Water | cytosol | 4.1.1.48 | 760822.3.1694_9.peg | -
tryptophan synthase (indoleglycerol phosphate) | C-(3-Indolyl)-glycerol 3-phosphate + L-serine => Glyceraldehyde 3-phosphate + Water + L-tryptophan | cytosol | 4.2.1.20 | 760822.3.1691_10.peg or 760822.3.1692_11.peg | -
(1S,2R)-1-C-(indol-3-yl)glycerol 3-phosphate | C-(3-Indolyl)-glycerol 3-phosphate <=> Glyceraldehyde 3-phosphate + Indole | cytosol | 4.2.1.20 | SPAR81_RS11265 and unknown gene | -
tryptophan synthase (indole) | Indole + L-serine => Water + L-tryptophan | cytosol | 4.2.1.122, 4.2.1.20 | unknown gene and SPAR81_RS11265 | -
anthranilate synthase 2 | chorismate + Ammonium => anthranilate + Water + proton + Pyruvate | cytosol | 4.1.3.27 | SPAR81_RS11285 and SPAR81_RS11290 | -

Genes: 760822.3.1695_5.peg, 760822.3.1696_2.peg, 760822.3.1697_1.peg, SPAR81_RS11285, SPAR81_RS11290, 760822.3.1694_9.peg, 760822.3.1693_6.peg, 760822.3.1691_10.peg, 760822.3.1692_11.peg, SPAR81_RS11265

Subsystem: Tryptophan metabolism